Organism: Bos taurus
Category: Metabolite Pathway / Metabolic
Propagated by homology from SMP0035836

## Description
A triglyceride (TG, triacylglycerol, TAG, or triacylglyceride) is an ester derived from glycerol and three fatty acids. Triglycerides are the main constituents of body fat in humans and other animals, as well as vegetable fat. They are also present in the blood to enable the bidirectional transference of adipose fat and blood glucose from the liver, and are a major component of human skin oils (Wikipedia). De novo biosynthesis of triglycerides is also known as the phosphatidic acid pathway, and it is mainly associated with the liver and adipose tissue. All membrane-localized enzymes are coloured dark green in the image. First, dihydroxyacetone phosphate (or glycerone phosphate) from glycolysis is used by the cytosolic enzyme glycerol-3-phosphate dehydrogenase [NAD(+)] to synthesize sn-glycerol 3-phosphate. Second, the mitochondrial outer membrane enzyme glycerol-3-phosphate acyltransferase esterifies an acyl-group to the sn-1 position of sn-glycerol 3-phosphate to form 1-acyl-sn-glycerol 3-phosphate (lysophosphatidic acid or LPA). The next three steps are localized to the endoplasmic reticulum membrane. The enzyme 1-acyl-sn-glycerol-3-phosphate acyltransferase converts LPA into phosphatidic acid (1,2-diacyl-sn-glycerol 3-phosphate) by esterifying an acyl-group to the sn-2 position of the glycerol backbone. Next, magnesium-dependent phosphatidate phosphatase catalyzes the conversion of phosphatidic acid into diacylglycerol. Last, the enzyme diacylglycerol O-acyltransferase synthesizes triacylglycerol from diacylglycerol and a fatty acyl-CoA.

## Proteins
Glycerol-3-phosphate dehydrogenase [NAD(+)], cytoplasmic (GPD1, Q5EA88); Dihydroxyacetone phosphate acyltransferase (GNPAT, A4IF87); Lipin 1 (LPIN1, E1BPE8); Diacylglycerol O-acyltransferase 1 (DGAT1, Q8MK44); 1-acyl-sn-glycerol-3-phosphate acyltransferase alpha (AGPAT1, Q95JH2)

## Metabolites
Coenzyme A; DG(21:0/i-17:0/0:0); Dihydroxyacetone phosphate; Glycerol 3-phosphate; Heneicosanoyl-CoA; Hydrogen Ion; Isoheptadecanoyl-CoA; Isotetracosanoyl-CoA; LPA(21:0/0:0); NAD; NADH; PA(21:0/i-17:0); Phosphate; TG(21:0/i-17:0/i-24:0); Water

## Steps
1. NADH + Dihydroxyacetone phosphate + Hydrogen Ion => NAD + Glycerol 3-phosphate; catalyst: Glycerol-3-phosphate dehydrogenase [NAD(+)], cytoplasmic (GPD1)
2. Heneicosanoyl-CoA + Glycerol 3-phosphate => Coenzyme A + LPA(21:0/0:0); catalyst: Dihydroxyacetone phosphate acyltransferase (GNPAT)
3. Transport: LPA(21:0/0:0) [Mitochondrial Outer Membrane] => LPA(21:0/0:0) [Endoplasmic Reticulum Membrane]
4. LPA(21:0/0:0) + Isoheptadecanoyl-CoA => Coenzyme A + PA(21:0/i-17:0); catalyst: 1-acyl-sn-glycerol-3-phosphate acyltransferase alpha (AGPAT1)
5. Water + PA(21:0/i-17:0) => DG(21:0/i-17:0/0:0) + Phosphate; catalyst: Lipin 1 (LPIN1)
6. Isotetracosanoyl-CoA + DG(21:0/i-17:0/0:0) => Coenzyme A + TG(21:0/i-17:0/i-24:0); catalyst: Diacylglycerol O-acyltransferase 1 (DGAT1)

## Linked pathways
Glycolysis via Dihydroxyacetone phosphate

## References
PMID 8944226, PMID 16305752, PMID 11860120, PMID 19393038, PMID 11827942, PMID 12077321

Pathway: De Novo Triacylglycerol Biosynthesis TG(21:0/i-17:0/i-24:0) (SMP0109738, PW110781)